De Novo Triacylglycerol Biosynthesis TG(18:1(9Z)/15:0/22:4(7Z,10Z,13Z,16Z)) (SMP0155001)

Organism: Bos taurus
Category: Metabolite Pathway / Metabolic
Propagated by homology from SMP0022160

Description:
A triglyceride (TG, triacylglycerol, TAG, or triacylglyceride) is an ester derived from glycerol and three fatty acids. Triglycerides are the main constituents of body fat in humans and other animals, as well as vegetable fat. They are also present in the blood to enable the bidirectional transference of adipose fat and blood glucose from the liver, and are a major component of human skin oils. (Wikipedia) De novo biosynthesis of triglycerides is also known as the phosphatidic acid pathway, and it is mainly associated with the liver and adipose tissue. All membrane-localized enzymes are coloured dark green in the image. First, dihydroxyacetone phosphate (or glycerone phosphate) from glycolysis is used by the cytosolic enzyme glycerol-3-phosphate dehydrogenase [NAD(+)] to synthesize sn-glycerol 3-phosphate. Second, the mitochondrial outer membrane enzyme glycerol-3-phosphate acyltransferase esterifies an acyl-group to the sn-1 position of sn-glycerol 3-phosphate to form 1-acyl-sn-glycerol 3-phosphate (lysophosphatidic acid or LPA). The next three steps are localized to the endoplasmic reticulum membrane. The enzyme 1-acyl-sn-glycerol-3-phosphate acyltransferase converts LPA into phosphatidic acid (1,2-diacyl-sn-glycerol 3-phosphate) by esterifying an acyl-group to the sn-2 position of the glycerol backbone. Next, magnesium-dependent phosphatidate phosphatase catalyzes the conversion of phosphatidic acid into diacylglycerol. Last, the enzyme diacylglycerol O-acyltransferase synthesizes triacylglycerol from diacylglycerol and a fatty acyl-CoA.

Reactions among these elements:
1. Dihydroxyacetone phosphate + NADH => Glycerol 3-phosphate + NAD; catalysed by Glycerol-3-phosphate dehydrogenase [NAD(+)], cytoplasmic (GPD1)
2. Oleoyl-CoA + Glycerol 3-phosphate => Coenzyme A + LysoPA(18:1(9Z)/0:0); catalysed by Glycerol-3-phosphate acyltransferase (GNPAT), glycerol-3-phosphate acyltransferase
3. LysoPA(18:1(9Z)/0:0) + Pentadecanoyl-CoA => Coenzyme A + PA(18:1(9Z)/15:0); catalysed by 1-Acyl-sn-glycerol-3-phosphate acyltransferase
4. PA(18:1(9Z)/15:0) + Water => DG(18:1(9Z)/15:0/0:0) + Phosphate; catalysed by Phosphatidate phosphatase
5. DG(18:1(9Z)/15:0/0:0) + Adrenoyl-CoA => TG(18:1(9Z)/15:0/22:4(7Z,10Z,13Z,16Z)) + Coenzyme A; catalysed by Diacylglycerol O-acyltransferase

Proteins:
Glycerol-3-phosphate dehydrogenase [NAD(+)], cytoplasmic (GPD1, Q5EA88)

Metabolites:
Adrenoyl-CoA; Coenzyme A; DG(18:1(9Z)/15:0/0:0); Dihydroxyacetone phosphate; Glycerol 3-phosphate; Hydrogen Ion; LysoPA(18:1(9Z)/0:0); NAD; NADH; Oleoyl-CoA; PA(18:1(9Z)/15:0); Pentadecanoyl-CoA; Phosphate; TG(18:1(9Z)/15:0/22:4(7Z,10Z,13Z,16Z)); Water

References:
PMID 16305752, PMID 16276094, PMID 11860120, PMID 19393038, PMID 11827942, PMID 12077321